One subsystem of new_model_v2 (LewisLabUCSD/celegans_reconciliation), a genome-scale metabolic model of an organism or community that the file does not name: 10 reactions and 4 genes.

- H2O + N4-(Acetyl-beta-D-glucosaminyl)asparagine ⇌ H+ + L-Aspartate + N-Acetyl-beta-D-glucosaminylamine in the cytosol. N4-(beta-N-Acetyl-D-glucosaminyl)-L-asparagine amidohydrolase, encoded by R04B3.2.
- H2O + Peptide-N4-(N-acetyl-beta-glucosaminyl)asparagine ⇌ H+ + Peptide L-aspartate + N-Acetyl-beta-D-glucosaminylamine in the cytosol. N-linked-glycopeptide-(N-acetyl-beta-D-glucosaminyl)-L-asparagine amidohydrolase, encoded by F56G4.5.
- 2-Oxoglutarate + O2 + Peptide L-aspartate → CO2 + Succinate + Peptide 3-hydroxy-L-aspartate in the cytosol. Peptide-L-aspartate,2-oxoglutarate:oxygen oxidoreductase (3-hydroxylating), encoded by K09A9.6.
- H2O + Peptide 3-hydroxy-L-aspartate → L-Aspartate + Random peptide (special aminoacid carrier) in the cytosol. 3-hydroxy-L-aspartate demand, encoded by NA.
- L-Aspartate + Random peptide (special aminoacid carrier) → H2O + Peptide L-aspartate in the cytosol. artificial transformation of peptide to peptidyl-aspartate, encoded by NA.
- L-Asparagine + Random peptide (special aminoacid carrier) → H2O + Peptide L-asparagine in the cytosol. artificial transformation of peptide to peptidyl-asparagine, encoded by NA.
- UDP-N-acetyl-D-glucosamine + Peptide L-asparagine ⇌ H+ + UDP + Peptide-N4-(N-acetyl-beta-glucosaminyl)asparagine in the cytosol. protein N-acetylglucosaminyltransferase, encoded by unknown gene.
- 2-Oxoglutarate + O2 + Peptide L-asparagine → CO2 + Succinate + Peptide 3-hydroxy-L-asparagine in the cytosol. Peptide-L-aspartate,2-oxoglutarate:oxygen oxidoreductase (3-hydroxylating), encoded by K09A9.6.
- H2O + Peptide 3-hydroxy-L-asparagine → L-Asparagine + Random peptide (special aminoacid carrier) in the cytosol. 3-hydroxy-L-arginine demand, encoded by NA.
- H2O + N4-(Acetyl-beta-D-glucosaminyl)asparagine ⇌ L-Asparagine + N-Acetyl-D-glucosamine in the cytosol. beta-aspartyl-N-acetylglucosaminidase, encoded by unknown gene.

Subsystem: Protein modification by hydroxylation